One subsystem of KBase model GCF_000025905.1, a genome-scale metabolic model of Coraliomargarita akajimensis DSM 45221: 9 reactions and 5 genes.
The model file names no subsystems; reactions are grouped by the subsystem or pathway that their identifiers have in BiGG, VMH, KEGG or MetaCyc, so a group may be only a fragment of its pathway.

1. D-ribulose 5-phosphate formate-lyase (L-3,4-dihydroxybutan-2-one 4-phosphate-forming), EC 4.1.99.12
   D-Ribulose5-phosphate → Formate + H+ + 3-4-dihydroxy-2-butanone4-phosphate  (cytosol)
   Genes: CAKA_RS04600

2. 5-amino-6-(D-ribitylamino)uracil butanedionetransferase, EC 2.5.1.78
   4--1-D-Ribitylamino-5-aminouracil + 3-4-dihydroxy-2-butanone4-phosphate ⇌ 2 H2O + Phosphate + H+ + 6-7-Dimethyl-8--1-D-ribityllumazine  (cytosol)
   Genes: CAKA_RS07795

3. 6,7-Dimethyl-8-(1-D-ribityl)lumazine:6,7-dimethyl-8-(1-D-ribityl)lumazine 2,3-butanediyltransferase, EC 2.5.1.9
   H+ + 2 6-7-Dimethyl-8--1-D-ribityllumazine → Riboflavin + 4--1-D-Ribitylamino-5-aminouracil  (cytosol)
   Genes: CAKA_RS08760

4. ATP:riboflavin 5'-phosphotransferase, EC 2.7.1.26
   ATP + Riboflavin ⇌ ADP + FMN + H+  (cytosol)
   Genes: CAKA_RS08875

5. ATP:FMN adenylyltransferase, EC 2.7.7.2
   ATP + FMN → PPi + FAD  (cytosol)
   Genes: CAKA_RS08875

6. GTP 7,8-8,9-dihydrolase (diphosphate-forming), EC 3.5.4.25
   3 H2O + GTP → PPi + Formate + 3 H+ + 2,5-Diamino-6-(5'-phosphoribosylamino)-4-pyrimidineone  (cytosol)
   Genes: CAKA_RS04600

7. 2,5-Diamino-6-hydroxy-4-(5-phosphoribosylamino)-pyrimidine 2-aminohydrolase, EC 3.5.4.26
   H2O + H+ + 2,5-Diamino-6-(5'-phosphoribosylamino)-4-pyrimidineone → NH3 + 5-Amino-6--5-phosphoribosylaminouracil  (cytosol)
   Genes: CAKA_RS05070

8. 5-amino-6-(5-phosphoribitylamino)uracil:NADP+ 1'-oxidoreductase, EC 1.1.1.193
   NADP + 5-Amino-6--5-phosphoribitylaminouracil ⇌ NADPH + H+ + 5-Amino-6--5-phosphoribosylaminouracil  (cytosol)
   Genes: CAKA_RS05070

9. pyrimidine phosphatase, EC 3.1.3.-, 3.1.3.104
   H2O + 5-Amino-6--5-phosphoribitylaminouracil → Phosphate + 4--1-D-Ribitylamino-5-aminouracil  (cytosol)

Genes: CAKA_RS04600, CAKA_RS08875, CAKA_RS07795, CAKA_RS08760, CAKA_RS05070

Subsystem: Riboflavin metabolism